One subsystem of AGORA 1.03 Paracoccus yeei ATCC BAA-599, a genome-scale metabolic model of Paracoccus yeei ATCC BAA-599: 10 reactions and 14 genes.

- D-Fructose 1-phosphate <=> Dihydroxyacetone phosphate + D-Glyceraldehyde in the cytosol. D-Fructose 1-Phosphate D-Glyceraldehyde-3-Phosphate-Lyase (EC 4.1.2.13), encoded by g.242186.CDS.1444 or g.242186.CDS.2166.
- L-Rhamnulose 1-phosphate <=> Dihydroxyacetone phosphate + (S)-lactaldehyde in the cytosol. Rhamnulose-1-phosphate aldolase (EC 4.1.2.19), encoded by g.242186.CDS.1448 and g.242186.CDS.1448.
- ATP + D-Glyceraldehyde => ADP + Glyceraldehyde 3-phosphate + H+ in the cytosol. Triokinase (EC 2.7.1.28), encoded by g.242186.CDS.1064.
- ATP + L-fucose => ADP + L-Fucose 1-phosphate + H+ in the cytosol. Fucokinase (EC 2.7.1.52), encoded by g.242186.CDS.825.
- GDP + H+ + D-Mannose 1-phosphate => GDP-alpha-D-mannose(2-) + phosphate in the cytosol. Mannose-1-Phosphate Guanylyltransferase (GDP) (EC 2.7.7.22), encoded by g.242186.CDS.71 or g.242186.CDS.71.
- D-Mannitol + NAD+ <=> D-Fructose + H+ + NADH in the cytosol. D-mannitol dehydrogenase, encoded by g.242186.CDS.1004.
- ATP + D-Fructose => ADP + D-Fructose 6-phosphate + H+ in the cytosol. Hexokinase (D-Fructose:ATP) (EC 2.7.1.1, 2.7.1.4), encoded by g.242186.CDS.905 or g.242186.CDS.774 or g.242186.CDS.2359.
- D-glucose <=> D-Fructose in the cytosol. xylose isomerase (EC 5.3.1.5), encoded by g.242186.CDS.3323.
- D-Mannose 1-phosphate <=> D-Mannose 6-phosphate in the cytosol. Phosphomannomutase (EC 5.4.2.8), encoded by g.242186.CDS.2403 or g.242186.CDS.1179.
- L-Rhamnose <=> L-Rhamnulose in the cytosol. L-rhamnose isomerase (EC 5.3.1.14), encoded by g.242186.CDS.1575 or g.242186.CDS.1575.

Subsystem: Fructose and mannose metabolism